One subsystem of KBase model GCF_000056065.1, a genome-scale metabolic model of Lactobacillus delbrueckii subsp. bulgaricus ATCC 11842 = JCM 1002: 14 reactions and 5 genes.
The model file names no subsystems; reactions are grouped by the subsystem or pathway that their identifiers have in BiGG, VMH, KEGG or MetaCyc, so a group may be only a fragment of its pathway.

- CoA + apo-ACP <-> Adenosine 3-5-bisphosphate + ACP in the cytosol. CoA:apo-[acyl-carrier-protein] pantetheinephosphotransferase (EC 2.7.8.-, 2.7.8.7), encoded by LDB_RS01510.
- Adenosine 3-5-bisphosphate + 2 H+ + Phosphopantetheine -> H2O + CoA in the cytosol. acyl carrier protein synthase, mitochondrial, no gene assigned.
- 2 Pyruvate + H+ -> CO2 + ALCTT in the cytosol. pyruvate:pyruvate acetaldehydetransferase (decarboxylating) (EC 2.2.1.6), no gene assigned.
- NADPH + H+ + ALCTT -> NADP + 2,3-Dihydroxy-isovalerate in the cytosol. 2,3-Dihydroxy-3-methylbutanoate:NADP+ oxidoreductase (isomerizing) (EC 1.1.1.86), no gene assigned.
- 2,3-Dihydroxy-isovalerate -> H2O + 3-Methyl-2-oxobutanoate in the cytosol. 2,3-Dihydroxy-3-methylbutanoate hydro-lyase (EC 4.2.1.9), no gene assigned.
- H2O + 3-Methyl-2-oxobutanoate + 5-10-Methylenetetrahydrofolate -> Tetrahydrofolate + 2-Dehydropantoate in the cytosol. 5,10-Methylenetetrahydrofolate:3-methyl-2-oxobutanoate hydroxymethyltransferase (EC 2.1.2.11), no gene assigned.
- NADPH + H+ + 2-Dehydropantoate -> NADP + Pantoate in the cytosol. (R)-Pantoate:NADP+ 2-oxidoreductase (EC 1.1.1.169), no gene assigned.
- beta-Alanine + Pantoate -> H2O + PAN in the cytosol. Pantothenate amidohydrolase (EC 3.5.1.22), no gene assigned.
- ATP + PAN <-> ADP + H+ + 4-phosphopantothenate in the cytosol. ATP:pantothenate 4'-phosphotransferase (EC 2.7.1.33), encoded by LDB_RS08310.
- CTP + L-Cysteine + 4-phosphopantothenate -> PPi + CMP + 2 H+ + (R)-4'-Phosphopantothenoyl-L-cysteine in the cytosol. (R)-4'-Phosphopantothenate:L-cysteine ligase (EC 6.3.2.5), encoded by LDB_RS03565.
- H+ + (R)-4'-Phosphopantothenoyl-L-cysteine -> CO2 + Phosphopantetheine in the cytosol. N-[(R)-4'-Phosphopantothenoyl]-L-cysteine carboxy-lyase (EC 4.1.1.36), encoded by LDB_RS03565.
- ATP + Phosphopantetheine <-> PPi + Dephospho-CoA in the cytosol. ATP:pantetheine-4'-phosphate adenylyltransferase (EC 2.7.7.3), encoded by LDB_RS03380.
- ATP + Dephospho-CoA -> ADP + CoA + H+ in the cytosol. ATP:dephospho-CoA 3'-phosphotransferase (EC 2.7.1.24), encoded by LDB_RS06515.
- ATP + L-Cysteine + 4-phosphopantothenate -> PPi + AMP + 2 H+ + (R)-4'-Phosphopantothenoyl-L-cysteine in the cytosol. (R)-4'-Phosphopantothenate:L-cysteine ligase (EC 6.3.2.5, 6.3.2.51), encoded by LDB_RS03565.

Subsystem: Pantothenate and CoA biosynthesis